A KEGG organism pathway
Organism: Mycobacterium tuberculosis variant bovis BCG Pasteur 1173P2 (Prokaryotes > Bacteria > Actinomycetota > Mycobacterium)
Derived from the reference map by orthology, which does not show that the pathway is active here.

Genes
- BCG_2132c: Probable ATPase [K13527]
- prcA (BCG_2126c): proteasome (alpha subunit) PrcA [K03432; EC 3.4.25.1]
- prcB (BCG_2127c): proteasome (beta subunit) PrcB [K03433; EC 3.4.25.1]

This pathway is Proteasome - Mycobacterium tuberculosis variant bovis BCG Pasteur 1173P2.
KEGG pathway mbb03050
Class: Genetic Information Processing > Folding, sorting and degradation
